One subsystem of bin_26_metaspades (gzampieri/coco_paper), a genome-scale metabolic model of an organism or community that the file does not name: 3 reactions and 5 genes.
The model file names no subsystems; reactions are grouped by the subsystem or pathway that their identifiers have in BiGG, VMH, KEGG or MetaCyc, so a group may be only a fragment of its pathway.

reaction | equation | compartment | EC | gene rule | PMID
Butyrate kinase | ATP + Butyrate (n-C4:0) -> ADP + Butanoyl phosphate | cytosol | 2.7.2.7 | bin_26_metaspades__3_32 or bin_26_metaspades__3_34 | -
Phosphate butyryltransferase | Butanoyl-CoA + Phosphate <-> Coenzyme A + Butanoyl phosphate | cytosol | 2.3.1.19 | bin_26_metaspades__23_14 or bin_26_metaspades__3_33 | -
HCO3 equilibration reaction | CO2 + H2O <-> H+ + Bicarbonate | cytosol | 4.2.1.1 | bin_26_metaspades__14_63 (can also be spontaneous) | -

Genes: bin_26_metaspades__3_32, bin_26_metaspades__3_34, bin_26_metaspades__14_63, bin_26_metaspades__23_14, bin_26_metaspades__3_33

Subsystem: Butanoate metabolism